A KEGG organism pathway
Organism: Streptomyces sp. Go40/10 (Prokaryotes > Bacteria > Actinomycetota > Streptomyces)
Projected from a reference pathway through KEGG orthologs, so not all of it need apply to this organism.
Only part of this genome's gene assignments is listed here.

Genes
ligA (KBP30_13480): NAD-dependent DNA ligase LigA [K01972; EC 6.5.1.2]
polA (KBP30_29795): DNA polymerase I [K02335; EC 2.7.7.7]
KBP30_15285: ATP-dependent DNA helicase UvrD2 [K03657; EC 5.6.2.4]
pcrA (KBP30_17040): DNA helicase PcrA [K03657; EC 5.6.2.4]
uvrB (KBP30_29995): excinuclease ABC subunit B [K03702]
mfd (KBP30_24040): transcription-repair coupling factor (superfamily II helicase) [K03723; EC 5.6.2.4]

Name of this pathway: Nucleotide excision repair - Streptomyces sp. Go40/10
KEGG pathway stgo03420
Class: Genetic Information Processing > Replication and repair
